2702.179 (emmamglass/Gardnerella_Pangenome): Phenylalanine metabolism
Organism: Gardnerella vaginalis
8 reactions and 11 genes.
The model file names no subsystems; reactions are grouped by the subsystem or pathway that their identifiers have in BiGG, VMH, KEGG or MetaCyc, so a group may be only a fragment of its pathway.
The model names genes by KEGG entries, such as vei:Veis_0353. These are probably homologs, not this organism's own genes.

- 2-Phenylacetamide + H2O + H+ ⇌ PACT + NH3 in the cytosol. 2-phenylacetamide amidohydrolase (EC 3.5.1.4), encoded by vei:Veis_0353 or lagg:B0E33_10030.
- ATP + CoA + PACT → Phenylacetyl-CoA + PPi + AMP + 2 H+ in the cytosol. Phenylacetate-Coa Ligase (EC 6.2.1.30), encoded by dov:DSCO28_35770 or dba:Dbac_1405 or dwd:DSCW_47150.
- Phenylpyruvate ⇌ enol-Phenylpyruvate in the cytosol. Phenylpyruvate keto-enol-isomerase (EC 5.3.2.1), encoded by pmf:P9303_17651.
- L-Glutamate + Phenylpyruvate ⇌ 2-Oxoglutarate + L-Phenylalanine in the cytosol. Phenylalanine Transaminase (EC 2.6.1.1, 2.6.1.5, 2.6.1.57), encoded by gva:HMPREF0424_0235 or gva:HMPREF0424_1220.
- Hippurate + H2O ⇌ Glycine + Benzoate in the cytosol. N-Benzoylglycine amidohydrolase (EC 3.5.1.32), encoded by paf:PAM18_2040.
- Acetaldehyde + NAD + CoA ⇌ NADH + Acetyl-CoA + H+ in the cytosol. Acetaldehyde Dehydrogenase (Acetylating) (EC 1.2.1.10), encoded by gva:HMPREF0424_0254.
- (E)-Cinnamate + NADH + O2 + H+ → cis-3-(3-Carboxyethenyl)-3,5-cyclohexadiene-1,2-diol + NAD in the cytosol. trans-Cinnamate,NADH:oxygen oxidoreductase (2,3-hydroxylating) (EC 1.14.12.19), encoded by soh:D1869_14870.
- Phenylpropanoate + NADH + O2 + H+ → cis-3-(3-carboxyethyl)-3,5-cyclohexadiene-1,2-diol + NAD in the cytosol. 3-phenylpropanoate,NADH:oxygen oxidoreductase (2,3-hydroxylating) (EC 1.14.12.19), encoded by soh:D1869_14870.

Genes: vei:Veis_0353, lagg:B0E33_10030, dov:DSCO28_35770, dba:Dbac_1405, dwd:DSCW_47150, pmf:P9303_17651, gva:HMPREF0424_0235, gva:HMPREF0424_1220, paf:PAM18_2040, gva:HMPREF0424_0254, soh:D1869_14870